# Cardiolipin Biosynthesis CL(16:1(9Z)/16:1(9Z)/22:5(7Z,10Z,13Z,16Z,19Z)/22:5(4Z,7Z,10Z,13Z,16Z)) (SMP0077788, PW078804)

Organism: Bos taurus
Category: Metabolic

## Summary
Cardiolipin (CL) is an important component of the inner mitochondrial membrane where it constitutes about 20% of the total lipid composition. It is essential for the optimal function of numerous enzymes that are involved in mitochondrial energy metabolism. (Wikipedia) Cardiolipin biosynthesis occurs mainly in the mitochondria, but there also exists an alternative synthesis route for CDP-diacylglycerol that takes place in the endoplasmic reticulum. This second route may supplement this pathway. All membrane-localized enzymes are coloured dark green in the image. First, dihydroxyacetone phosphate (or glycerone phosphate) from glycolysis is used by the cytosolic enzyme glycerol-3-phosphate dehydrogenase [NAD(+)] to synthesize sn-glycerol 3-phosphate. Second, the mitochondrial outer membrane enzyme glycerol-3-phosphate acyltransferase esterifies an acyl-group to the sn-1 position of sn-glycerol 3-phosphate to form 1-acyl-sn-glycerol 3-phosphate (lysophosphatidic acid or LPA). Third, the enzyme 1-acyl-sn-glycerol-3-phosphate acyltransferase converts LPA into phosphatidic acid (PA or 1,2-diacyl-sn-glycerol 3-phosphate) by esterifying an acyl-group to the sn-2 position of the glycerol backbone. PA is then transferred to the inner mitochondrial membrane to continue cardiolipin synthesis. Fourth, magnesium-dependent phosphatidate cytidylyltransferase catalyzes the conversion of PA into CDP-diacylglycerol. Fifth, CDP-diacylglycerol--glycerol-3-phosphate 3-phosphatidyltransferase synthesizes phosphatidylglycerophosphate (PGP). Sixth, phosphatidylglycerophosphatase and protein-tyrosine phosphatase dephosphorylates PGP to form phosphatidylglycerol (PG). Last, cardiolipin synthase catalyzes the synthesis of cardiolipin by transferring a phosphatidyl group from a second CDP-diacylglycerol to PG. It requires a divalent metal cation cofactor.

## Reactions
1. NADH + Dihydroxyacetone phosphate + Hydrogen Ion => NAD + Glycerol 3-phosphate; catalyst: Glycerol-3-phosphate dehydrogenase [NAD(+)], cytoplasmic (GPD1)
2. Palmitoleyl-CoA + Glycerol 3-phosphate => Coenzyme A + LPA(16:1(9Z)/0:0); catalyst: Dihydroxyacetone phosphate acyltransferase (GNPAT)
3. LPA(16:1(9Z)/0:0) + Palmitoleyl-CoA => Coenzyme A + PA(16:1(9Z)/16:1(9Z)); catalyst: 1-acyl-sn-glycerol-3-phosphate acyltransferase delta (AGPAT4)
4. Transport: PA(16:1(9Z)/16:1(9Z)) [Mitochondrial Outer Membrane] => PA(16:1(9Z)/16:1(9Z)) [Mitochondrial Inner Membrane]
5. Cytidine triphosphate + PA(16:1(9Z)/16:1(9Z)) => CDP-DG(16:1(9Z)/16:1(9Z)) + Pyrophosphate; catalyst: Phosphatidate cytidylyltransferase 2 (CDS2); EC 2.7.7.41
6. CDP-DG(16:1(9Z)/16:1(9Z)) + Glycerol 3-phosphate => Cytidine monophosphate + PGP(16:1(9Z)/16:1(9Z)); catalyst: CDP-diacylglycerol--glycerol-3-phosphate 3-phosphatidyltransferase, mitochondrial (PGS1); EC 2.7.8.5
7. PGP(16:1(9Z)/16:1(9Z)) + Water => PG(16:1(9Z)/16:1(9Z)) + Phosphate; catalyst: Protein tyrosine phosphatase, mitochondrial 1 (PTPMT1)
8. PG(16:1(9Z)/16:1(9Z)) + CDP-DG(22:5(7Z,10Z,13Z,16Z,19Z)/22:5(4Z,7Z,10Z,13Z,16Z)) => Cytidine monophosphate + CL(16:1(9Z)/16:1(9Z)/22:5(7Z,10Z,13Z,16Z,19Z)/22:5(4Z,7Z,10Z,13Z,16Z)); catalyst: CRLS1 protein (CRLS1)

## Linked pathways
Glycolysis via Dihydroxyacetone phosphate

## Proteins
Glycerol-3-phosphate dehydrogenase [NAD(+)], cytoplasmic (GPD1, Q5EA88); Phosphatidate cytidylyltransferase 2 (CDS2, A0JNC1); Dihydroxyacetone phosphate acyltransferase (GNPAT, A4IF87); CDP-diacylglycerol--glycerol-3-phosphate 3-phosphatidyltransferase, mitochondrial (PGS1, Q2KJ28); CRLS1 protein (CRLS1, A5PJS7); Protein tyrosine phosphatase, mitochondrial 1 (PTPMT1, Q2NKZ7); 1-acyl-sn-glycerol-3-phosphate acyltransferase delta (AGPAT4, Q5E9R2)

## Metabolites
CDP-DG(16:1(9Z)/16:1(9Z)); CDP-DG(22:5(7Z,10Z,13Z,16Z,19Z)/22:5(4Z,7Z,10Z,13Z,16Z)); CL(16:1(9Z)/16:1(9Z)/22:5(7Z,10Z,13Z,16Z,19Z)/22:5(4Z,7Z,10Z,13Z,16Z)); Coenzyme A; Cytidine monophosphate; Cytidine triphosphate; Dihydroxyacetone phosphate; Glycerol 3-phosphate; Hydrogen Ion; LPA(16:1(9Z)/0:0); NAD; NADH; PA(16:1(9Z)/16:1(9Z)); PG(16:1(9Z)/16:1(9Z)); PGP(16:1(9Z)/16:1(9Z)); Palmitoleyl-CoA; Phosphate; Pyrophosphate; Water